A KEGG organism pathway
Organism: Trypanosoma cruzi (Eukaryotes > Protists > Euglenozoa > Kinetoplasts)
Derived from the reference map by orthology, which does not show that the pathway is active here.

[Reaction sequence 1]
1. ADP => dADP. dADP + Thioredoxin disulfide + H2O <=> Thioredoxin + ADP (R02017, EC 1.17.4.1). Catalysed by ribonucleoside-diphosphate reductase subunit M1: 504073.30, 506933.20; ribonucleoside-diphosphate reductase subunit M2: 506621.30, 511555.80.
2. dADP <=> dATP. ATP + dADP <=> ADP + dATP (R01137, EC 2.7.4.6). Catalysed by nucleoside-diphosphate kinase: 508461.400, 508707.200, 510879.210.
3. New starting compound: GDP => dGDP. dGDP + Thioredoxin disulfide + H2O <=> GDP + Thioredoxin (R02019, EC 1.17.4.1). Catalysed by ribonucleoside-diphosphate reductase subunit M1: 504073.30, 506933.20; ribonucleoside-diphosphate reductase subunit M2: 506621.30, 511555.80.
4. dGDP <=> dGTP. ATP + dGDP <=> ADP + dGTP (R01857, EC 2.7.4.6). Catalysed by nucleoside-diphosphate kinase: 508461.400, 508707.200, 510879.210.
5. New starting compound: CDP => dCDP. dCDP + Thioredoxin disulfide + H2O <=> Thioredoxin + CDP (R02024, EC 1.17.4.1). Catalysed by ribonucleoside-diphosphate reductase subunit M1: 504073.30, 506933.20; ribonucleoside-diphosphate reductase subunit M2: 506621.30, 511555.80.
6. dCDP <=> dCTP. ATP + dCDP <=> ADP + dCTP (R02326, EC 2.7.4.6). Catalysed by nucleoside-diphosphate kinase: 508461.400, 508707.200, 510879.210.
7. New starting compound: UDP <=> dUDP. dUDP + Thioredoxin disulfide + H2O <=> Thioredoxin + UDP (R02018, EC 1.17.4.1). Catalysed by ribonucleoside-diphosphate reductase subunit M1: 504073.30, 506933.20; ribonucleoside-diphosphate reductase subunit M2: 506621.30, 511555.80.
8. dUDP <=> dUTP. ATP + dUDP <=> ADP + dUTP (R02331, EC 2.7.4.6). Catalysed by nucleoside-diphosphate kinase: 508461.400, 508707.200, 510879.210.

[Reaction sequence 2]
1. UDP <=> dUDP. Reaction R02018 (504073.30, 506933.20, 506621.30, 511555.80), as in step 7 of reaction sequence 1.
2. dUDP <=> dUTP. Reaction R02331 (508461.400, 508707.200, 510879.210), as in step 8 of reaction sequence 1.
3. dUTP => dUMP. dUTP + H2O <=> dUMP + Diphosphate (R02100, EC 3.6.1.23). Catalysed by dUTP diphosphatase: 508175.160, 509151.130.
4. dUMP => dTMP. dUMP + 5,10-Methylenetetrahydrofolate <=> Dihydrofolate + dTMP (R02101, EC 2.1.1.45). Catalysed by dihydrofolate reductase / thymidylate synthase: 509153.90.
5. dTMP => dTDP. ATP + dTMP <=> ADP + dTDP (R02094, EC 2.7.4.9). Catalysed by dTMP kinase: 506685.30, 509663.30.
6. dTDP <=> dTTP. ATP + dTDP <=> ADP + dTTP (R02093, EC 2.7.4.6). Catalysed by nucleoside-diphosphate kinase: 508461.400, 508707.200, 510879.210.

[Reaction sequence 3]
1. IMP => Xanthosine 5'-phosphate. IMP + NAD+ + H2O <=> Xanthosine 5'-phosphate + NADH + H+ (R01130, EC 1.1.1.205). Catalysed by IMP dehydrogenase: 506519.130, 507211.40, 511301.110.
2. Xanthosine 5'-phosphate => GMP. ATP + Xanthosine 5'-phosphate + Ammonia <=> AMP + Diphosphate + GMP (R01230, EC 6.3.5.2). Catalysed by GMP synthase (glutamine-hydrolysing): 511807.110. Alternatively: ATP + Xanthosine 5'-phosphate + L-Glutamine + H2O <=> AMP + Diphosphate + GMP + L-Glutamate (R01231, EC 6.3.5.2). Catalysed by GMP synthase (glutamine-hydrolysing): 511807.110.
3. GMP <=> GDP. ATP + GMP <=> ADP + GDP (R00332, EC 2.7.4.8). Catalysed by guanylate kinase: 509647.70, 510187.150.
4. GDP <=> GTP. ATP + GDP <=> ADP + GTP (R00330, EC 2.7.4.6). Catalysed by nucleoside-diphosphate kinase: 508461.400, 508707.200, 510879.210.

[Reaction sequence 4]
1. UMP <=> UDP. ATP + UMP <=> ADP + UDP (R00158, EC 2.7.4.14). Catalysed by UMP-CMP kinase 2, mitochondrial: 506893.100.
2. UDP <=> UTP. ATP + UDP <=> ADP + UTP (R00156, EC 2.7.4.6). Catalysed by nucleoside-diphosphate kinase: 508461.400, 508707.200, 510879.210.
3. UTP => CTP. ATP + UTP + Ammonia <=> ADP + Orthophosphate + CTP (R00571, EC 6.3.4.2). Catalysed by CTP synthase: 506479.130, 508993.10. Alternatively: ATP + UTP + L-Glutamine + H2O <=> ADP + Orthophosphate + CTP + L-Glutamate (R00573, EC 6.3.4.2). Catalysed by CTP synthase: 506479.130, 508993.10.
4. CTP <=> CDP. ATP + CDP <=> ADP + CTP (R00570, EC 2.7.4.6). Catalysed by nucleoside-diphosphate kinase: 508461.400, 508707.200, 510879.210.

[Reaction sequence 5]
1. IMP => N6-(1,2-Dicarboxyethyl)-AMP. GTP + IMP + L-Aspartate <=> GDP + Orthophosphate + N6-(1,2-Dicarboxyethyl)-AMP (R01135, EC 6.3.4.4). Catalysed by adenylosuccinate synthase: 508731.60, 509683.80.
2. N6-(1,2-Dicarboxyethyl)-AMP => AMP. N6-(1,2-Dicarboxyethyl)-AMP <=> Fumarate + AMP (R01083, EC 4.3.2.2). Catalysed by adenylosuccinate lyase: 503855.30, 510337.30.
3. AMP <=> ADP. ATP + AMP <=> 2 ADP (R00127, EC 2.7.4.3). Catalysed by adenylate kinase: 503479.30, 506195.80, 506195.90, 506855.180, 507883.80, 509733.180, 510243.50, 510575.180; adenylate kinase: 507023.280, 509171.47.
4. ADP <=> ATP. ATP + NDP <=> ADP + Nucleoside triphosphate (R00331, EC 2.7.4.6). Catalysed by nucleoside-diphosphate kinase: 508461.400, 508707.200, 510879.210.

[Further reactions]
* AMP => IMP. AMP + H2O <=> IMP + Ammonia (R00181, EC 3.5.4.6). Catalysed by AMP deaminase: 410589.10, 506885.390, 508273.10.
* Guanine => Xanthine. Guanine + H2O <=> Xanthine + Ammonia (R01676, EC 3.5.4.3). Catalysed by guanine deaminase: 504431.100, 507951.150.
* Adenine <=> AMP. AMP + Diphosphate <=> Adenine + 5-Phospho-alpha-D-ribose 1-diphosphate (R00190, EC 2.4.2.7). Catalysed by adenine phosphoribosyltransferase: 507519.140, 508207.74.
* Hypoxanthine => IMP. IMP + Diphosphate <=> Hypoxanthine + 5-Phospho-alpha-D-ribose 1-diphosphate (R01132, EC 2.4.2.8). Catalysed by hypoxanthine phosphoribosyltransferase: 506457.30, 509693.70.
* GMP => IMP. IMP + Ammonia + NADP+ <=> GMP + NADPH + H+ (R01134, EC 1.7.1.7). Catalysed by GMP reductase: 508909.20.
* dGMP => Deoxyguanosine. dGMP + H2O <=> Deoxyguanosine + Orthophosphate (R01968, EC 3.1.3.89). Catalysed by 5'-deoxynucleotidase: 508461.150.
* Guanine => GMP. GMP + Diphosphate <=> Guanine + 5-Phospho-alpha-D-ribose 1-diphosphate (R01229, EC 2.4.2.8). Catalysed by hypoxanthine phosphoribosyltransferase: 506457.30, 509693.70.
* dGMP <=> dGDP. ATP + dGMP <=> ADP + dGDP (R02090, EC 2.7.4.8). Catalysed by guanylate kinase: 509647.70, 510187.150.
* Uracil => UMP. UMP + Diphosphate <=> Uracil + 5-Phospho-alpha-D-ribose 1-diphosphate (R00966, EC 2.4.2.9). Catalysed by uracil phosphoribosyltransferase: 506435.410, 507739.40.
* CMP <=> CDP. ATP + CMP <=> ADP + CDP (R00512, EC 2.7.4.14). Catalysed by UMP-CMP kinase 2, mitochondrial: 506893.100.
* Cytidine => Uridine. Cytidine + H2O <=> Uridine + Ammonia (R01878, EC 3.5.4.5). Catalysed by cytidine deaminase: 510053.60, 511321.23.
* dUMP => dUDP. ATP + dUMP <=> ADP + dUDP (R02098, EC 2.7.4.9). Catalysed by dTMP kinase: 506685.30, 509663.30.
* dUMP => Deoxyuridine. dUMP + H2O <=> Deoxyuridine + Orthophosphate (R02102, EC 3.1.3.89). Catalysed by 5'-deoxynucleotidase: 508461.150.
* Deoxyuridine => dUMP. ATP + Deoxyuridine <=> ADP + dUMP (R02099, EC 2.7.1.21). Catalysed by thymidine kinase: 506855.260, 511133.20.
* dCMP => Deoxycytidine. dCMP + H2O <=> Deoxycytidine + Orthophosphate (R01664, EC 3.1.3.89). Catalysed by 5'-deoxynucleotidase: 508461.150.
* dCMP <=> dCDP. ATP + dCMP <=> ADP + dCDP (R01665, EC 2.7.4.14). Catalysed by UMP-CMP kinase 2, mitochondrial: 506893.100.
* Deoxycytidine => Deoxyuridine. Deoxycytidine + H2O <=> Deoxyuridine + Ammonia (R02485, EC 3.5.4.5). Catalysed by cytidine deaminase: 510053.60, 511321.23.
* dTMP => Thymidine. dTMP + H2O <=> Thymidine + Orthophosphate (R01569, EC 3.1.3.89). Catalysed by 5'-deoxynucleotidase: 508461.150.
* Thymidine => dTMP. ATP + Thymidine <=> ADP + dTMP (R01567, EC 2.7.1.21). Catalysed by thymidine kinase: 506855.260, 511133.20.
* Inosine => Hypoxanthine. Inosine + H2O <=> Hypoxanthine + D-Ribose (R01770, EC 3.2.2.1). Catalysed by purine nucleosidase: 508153.640, 510315.10.
* Adenosine <=> AMP. ATP + Adenosine <=> ADP + AMP (R00185, EC 2.7.1.20). Catalysed by adenosine kinase: 506705.20, 509051.40, 509965.370.
* Adenosine => Adenine. Adenosine + H2O <=> Adenine + D-Ribose (R01245, EC 3.2.2.1). Catalysed by purine nucleosidase: 508153.640, 510315.10.
* Xanthine => Xanthosine 5'-phosphate. Xanthosine 5'-phosphate + Diphosphate <=> Xanthine + 5-Phospho-alpha-D-ribose 1-diphosphate (R02142, EC 2.4.2.8). Catalysed by hypoxanthine phosphoribosyltransferase: 506457.30, 509693.70.
* Xanthosine => Xanthine. Xanthosine + H2O <=> Xanthine + D-Ribose (R02143, EC 3.2.2.1). Catalysed by purine nucleosidase: 508153.640, 510315.10.
* Guanosine => Guanine. Guanosine + H2O <=> Guanine + D-Ribose (R01677, EC 3.2.2.1). Catalysed by purine nucleosidase: 508153.640, 510315.10.
* XTP => Xanthosine 5'-phosphate. XTP + H2O <=> Xanthosine 5'-phosphate + Diphosphate (R02720, EC 3.6.1.66). Catalysed by XTP/dITP diphosphohydrolase: 504103.6, 508307.184.
* dIDP <=> dITP. ATP + dIDP <=> ADP + dITP (R03530, EC 2.7.4.6). Catalysed by nucleoside-diphosphate kinase: 508461.400, 508707.200, 510879.210.
* dITP => 2'-Deoxyinosine 5'-phosphate. dITP + H2O <=> 2'-Deoxyinosine 5'-phosphate + Diphosphate (R03531, EC 3.6.1.66). Catalysed by XTP/dITP diphosphohydrolase: 504103.6, 508307.184.
* 2'-Deoxyinosine 5'-phosphate => Deoxyinosine. 2'-Deoxyinosine 5'-phosphate + H2O <=> Deoxyinosine + Orthophosphate (R12958, EC 3.1.3.89). Catalysed by 5'-deoxynucleotidase: 508461.150.
* IDP <=> ITP. ATP + IDP <=> ADP + ITP (R00722, EC 2.7.4.6). Catalysed by nucleoside-diphosphate kinase: 508461.400, 508707.200, 510879.210.
* dAMP <=> dADP. ATP + dAMP <=> ADP + dADP (R01547, EC 2.7.4.3). Catalysed by adenylate kinase: 503479.30, 506195.80, 506195.90, 506855.180, 507883.80, 509733.180, 510243.50, 510575.180; adenylate kinase: 507023.280, 509171.47.
* dAMP => Deoxyadenosine. dAMP + H2O <=> Deoxyadenosine + Orthophosphate (R02088, EC 3.1.3.89). Catalysed by 5'-deoxynucleotidase: 508461.150.

Name of this pathway: Nucleotide metabolism - Trypanosoma cruzi
KEGG pathway tcr01232
Class: Pathway map

[Modules complete in this genome]
* Adenine ribonucleotide biosynthesis, IMP => ADP,ATP (M00049)
* Guanine ribonucleotide biosynthesis, IMP => GDP,GTP (M00050)
* Pyrimidine ribonucleotide biosynthesis, UMP => UDP/UTP,CDP/CTP (M00052)
* Deoxyribonucleotide biosynthesis, ADP/GDP/CDP/UDP => dATP/dGTP/dCTP/dUTP (M00053)
* Pyrimidine deoxyribonucleotide biosynthesis, UDP => dTTP (M00938)
